Inositol phosphate metabolism in Bacillus cereus VD148
Subsystem of AGORA2 Bacillus cereus VD148, a genome-scale metabolic model of Bacillus cereus VD148, version 2.01. It holds 4 reactions and 2 genes.

1. Myo-Inositol 1-Phosphatase (MI1PP), EC 3.1.3.25
   H2O + 1D-myo-inositol 1-phosphate(2-) → myo-inositol + phosphate  (cytosol)
   Genes: IK3_RS07845
   Rhea 27673; KEGG R01185; MetaNetX MNXR101570

2. Myo-Inositol 3-Phosphatase (MI3PP), EC 3.1.3.25
   H2O + 1D-myo-inositol 3-phosphate(2-) → myo-inositol + phosphate  (cytosol)
   Genes: IK3_RS07845
   Rhea 30742; KEGG R01187; MetaNetX MNXR101574

3. Myo-Inositol 4-Phosphatase (MI4PP), EC 3.1.3.25
   H2O + 1D-myo-inositol 4-phosphate(2-) → myo-inositol + phosphate  (cytosol)
   Genes: IK3_RS07845
   Rhea 30738; KEGG R01186; MetaNetX MNXR101579

4. ATP:1-phosphatidyl-1D-myo-inositol-4-phosphate 5-phosphotransferase (PMIPPT)
   ATP + 1-phosphatidyl-1D-myo-inositol 4-phosphate(3-) ⇌ ADP + H+ + phosphatidylinositol 4,5-bisphosphate  (cytosol)
   Genes: WP_000836652.1